Pathway: Galactose metabolism - Geobacter sp. SVR
KEGG pathway gev00052
Organism: Geobacter sp. SVR (Prokaryotes > Bacteria > Thermodesulfobacteriota > Geobacter)
The steps and any description are KEGG's general ones. This genome's genes are matched to them by orthology.
Class: Metabolism > Carbohydrate metabolism

[UDP-Galf biosynthesis, UDP-Glc => UDP-Galf (module M01004, complete in this genome)]
(1) UDP-glucose <=> UDP-alpha-D-galactose (R00291, EC 5.1.3.2). Catalysed by UDP-glucose 4-epimerase: galE_1 (GSVR_07820), galE_2 (GSVR_18800).
(2) UDP-alpha-D-galactose <=> UDP-alpha-D-galactofuranose (R00505, EC 5.4.99.9). Catalysed by UDP-galactopyranose mutase: GSVR_20760.

[Further reactions]
  alpha-D-Galactose 1-phosphate + UDP-glucose <=> UDP-alpha-D-galactose + D-Glucose 1-phosphate. UDP-glucose + alpha-D-Galactose 1-phosphate <=> D-Glucose 1-phosphate + UDP-alpha-D-galactose (R00955, EC 2.7.7.12). Catalysed by UDPglucose--hexose-1-phosphate uridylyltransferase: galT (GSVR_05040).
  D-Tagatose 6-phosphate <=> D-Tagatose 1,6-bisphosphate. D-Tagatose 6-phosphate + ATP <=> D-Tagatose 1,6-bisphosphate + ADP (R03236, EC 2.7.1.11). Catalysed by 6-phosphofructokinase 1: pfkA_1 (GSVR_11960), pfkA_2 (GSVR_28090); ATP-dependent phosphofructokinase / diphosphate-dependent phosphofructokinase: pfk-1 (GSVR_12990).
  D-Tagatose 6-phosphate <=> D-Tagatose 1,6-bisphosphate. CTP + D-Tagatose 6-phosphate <=> CDP + D-Tagatose 1,6-bisphosphate (R03237, EC 2.7.1.11). Catalysed by 6-phosphofructokinase 1: pfkA_1, pfkA_2.
  D-Tagatose 6-phosphate <=> D-Tagatose 1,6-bisphosphate. UTP + D-Tagatose 6-phosphate <=> UDP + D-Tagatose 1,6-bisphosphate (R03238, EC 2.7.1.11). Catalysed by 6-phosphofructokinase 1: pfkA_1, pfkA_2.
  D-Tagatose 6-phosphate <=> D-Tagatose 1,6-bisphosphate. ITP + D-Tagatose 6-phosphate <=> IDP + D-Tagatose 1,6-bisphosphate (R03239, EC 2.7.1.11). Catalysed by 6-phosphofructokinase 1: pfkA_1, pfkA_2.
  alpha-D-Glucose <=> alpha-D-Glucose 6-phosphate. ATP + alpha-D-Glucose <=> ADP + alpha-D-Glucose 6-phosphate (R01786, EC 2.7.1.2). Catalysed by glucokinase: glk (GSVR_12170); glucokinase: GSVR_13330.
  D-Glucose 1-phosphate <=> UDP-glucose. UTP + D-Glucose 1-phosphate <=> Diphosphate + UDP-glucose (R00289, EC 2.7.7.9). Catalysed by UTP--glucose-1-phosphate uridylyltransferase: galU (GSVR_04480).

[Modules complete in this genome]
  UDP-Galf biosynthesis, UDP-Glc => UDP-Galf (M01004)
